One subsystem of Model Exported from COBRA Toolbox (emilpaulitz/PCM), a genome-scale metabolic model of an organism or community that the file does not name: 13 reactions and 6 genes.

1. acetyl-CoA:L-glutamate N-acetyltransferase, EC 2.3.1.1
   [FA0705] CoA 2:0 [Acetyl coenzyme A] + Glutamate + H+, proton + 23.9241 prot_Q84JF4 → N-Acetyl-L-glutamate + Coenzyme A  (chloroplast)
   Genes: At2g22910
   Rhea 24292, 24293; KEGG R00259; MetaNetX MNXR190531

2. acetyl-CoA:L-glutamate N-acetyltransferase (reversible), EC 2.3.1.1
   N-Acetyl-L-glutamate + Coenzyme A + 23.9241 prot_Q84JF4 → [FA0705] CoA 2:0 [Acetyl coenzyme A] + Glutamate + H+, proton  (chloroplast)
   Genes: At2g22910
   Rhea 24292, 24293; KEGG R00259; MetaNetX MNXR190531

3. acetyl-CoA:L-glutamate N-acetyltransferase, EC 2.3.1.1
   [FA0705] CoA 2:0 [Acetyl coenzyme A] + Glutamate + H+, proton + 17.3483 prot_Q9ZUR7 → N-Acetyl-L-glutamate + Coenzyme A  (chloroplast)
   Genes: At2g37500
   Rhea 24292, 24293; KEGG R00259; MetaNetX MNXR190531

4. acetyl-CoA:L-glutamate N-acetyltransferase (reversible), EC 2.3.1.1
   N-Acetyl-L-glutamate + Coenzyme A + 17.3483 prot_Q9ZUR7 → [FA0705] CoA 2:0 [Acetyl coenzyme A] + Glutamate + H+, proton  (chloroplast)
   Genes: At2g37500
   Rhea 24292, 24293; KEGG R00259; MetaNetX MNXR190531

5. acetyl-CoA:L-glutamate N-acetyltransferase, EC 2.3.1.1
   [FA0705] CoA 2:0 [Acetyl coenzyme A] + Glutamate + H+, proton + 24.0011 prot_B5X4Z4 → N-Acetyl-L-glutamate + Coenzyme A  (chloroplast)
   Genes: At4g37670
   Rhea 24292, 24293; KEGG R00259; MetaNetX MNXR190531

6. acetyl-CoA:L-glutamate N-acetyltransferase (reversible), EC 2.3.1.1
   N-Acetyl-L-glutamate + Coenzyme A + 24.0011 prot_B5X4Z4 → [FA0705] CoA 2:0 [Acetyl coenzyme A] + Glutamate + H+, proton  (chloroplast)
   Genes: At4g37670
   Rhea 24292, 24293; KEGG R00259; MetaNetX MNXR190531

7. N2-Acetyl-L-ornithine:2-oxoglutarate aminotransferase (reversible), EC 2.6.1.11
   Glutamate + N-Acetyl-L-glutamate 5-semialdehyde + 7.2672 prot_G00309 → alpha-Ketoglutarate, 2-Oxoglutarate + H+, proton + N-Acetylornithine  (chloroplast)
   Genes: ATTsu_0_1G72750
   Rhea 18049, 18050; KEGG R02283; MetaNetX MNXR95388

8. N2-Acetyl-L-ornithine:2-oxoglutarate aminotransferase, EC 2.6.1.11
   alpha-Ketoglutarate, 2-Oxoglutarate + H+, proton + N-Acetylornithine + 7.2672 prot_G00309 → Glutamate + N-Acetyl-L-glutamate 5-semialdehyde  (chloroplast)
   Genes: ATTsu_0_1G72750
   Rhea 18049, 18050; KEGG R02283; MetaNetX MNXR95388

9. N-acetyl-L-glutamate-5-semialdehyde:NADP+ 5-oxidoreductase (phosphrylating), EC 1.2.1.38
   Nicotinamide adenine dinucleotide phosphate + Orthophosphate + H+, proton + N-Acetyl-L-glutamate 5-semialdehyde + 6.94412 prot_G00526 → Nicotinamide adenine dinucleotide phosphate - reduced + N-Acetyl-L-glutamate 5-phosphate  (chloroplast)
   Genes: ATTsu_0_2G19800
   Rhea 21588, 21589; KEGG R03443; MetaNetX MNXR95530

10. ATP:N-acetyl-L-glutamate 5-phosphotransferase (reversible), EC 2.7.2.8
   Adenosine 5-diphosphate + N-Acetyl-L-glutamate 5-phosphate + 0.04492 prot_G00732 → Adenosine 5-triphosphate + H+, proton + N-Acetyl-L-glutamate  (chloroplast)
   Genes: ATTsu_0_3G53020
   Rhea 14629, 14630; KEGG R02649; MetaNetX MNXR95256

11. ATP:N-acetyl-L-glutamate 5-phosphotransferase, EC 2.7.2.8
   Adenosine 5-triphosphate + H+, proton + N-Acetyl-L-glutamate + 0.04492 prot_G00732 → Adenosine 5-diphosphate + N-Acetyl-L-glutamate 5-phosphate  (chloroplast)
   Genes: ATTsu_0_3G53020
   Rhea 14629, 14630; KEGG R02649; MetaNetX MNXR95256

12. N-acetyl-L-glutamate-5-semialdehyde:NADP+ 5-oxidoreductase (phosphrylating) (reversible), EC 1.2.1.38
   Nicotinamide adenine dinucleotide phosphate - reduced + N-Acetyl-L-glutamate 5-phosphate + 6.94412 prot_G00526 → Nicotinamide adenine dinucleotide phosphate + Orthophosphate + H+, proton + N-Acetyl-L-glutamate 5-semialdehyde  (chloroplast)
   Genes: ATTsu_0_2G19800
   Rhea 21588, 21589; KEGG R03443; MetaNetX MNXR95530

13. N2-acetyl-L-ornithine amidohydrolase, EC 3.5.1.14, 3.5.1.16
   H2O, water + N-Acetylornithine + 0.447799 prot_standard → Acetate + L-Ornithine + H+, proton  (chloroplast)
   Rhea 15941, 15942; KEGG R00669; MetaNetX MNXR95377
   Note: Evidence and GPR from Uniprot or BRENDA

Subsystem: MetaCyc:L-ornithine biosynthesis I